Aminobenzoate degradation in Clostridioides difficile 050 P50 2011
Subsystem of AGORA2 Clostridioides difficile 050 P50 2011, a genome-scale metabolic model of Clostridioides difficile 050 P50 2011, version 2.01. It holds 5 reactions and 4 genes.

- 4-Aminobenzoate + H+ <=> Aniline + CO2 in the cytosol. 4-Aminobenzoate carboxy-lyase, encoded by HMPREF1123_RS16210.
- anthranilate + H+ <=> Aniline + CO2 in the cytosol. 2-Aminobenzoate carboxy-lyase, encoded by HMPREF1123_RS16210.
- 4-nitrophenyl phosphate(2-) + H2O => H+ + phosphate + 4-Hydroxynitrobenzene, p-Nitrophenol in the cytosol. 4-Nitrophenyl phosphate phosphohydrolase (EC 3.1.3.1, 3.1.3.2, 3.1.3.41), encoded by WP_003432222.1.
- Dihydrophloroglucinol + H2O <=> 3-Hydroxy-5-oxohexanoate + H+ in the cytosol. Dihydrophloroglucinol hydrolase, encoded by HMPREF1123_RS06065.
- Benzaldehyde cyanohydrin <=> Benzaldehyde + hydrogen cyanide in the cytosol. Mandelonitrile benzaldehyde-lyase, encoded by WP_021388350.1.

Genes: HMPREF1123_RS16210, WP_003432222.1, HMPREF1123_RS06065, WP_021388350.1